TRUNC_050 (petemeng/metagenomics-best-practices): L-tyrosine degradation V (Stickland reaction)
Organism: an organism or community that the file does not name
12 reactions and 2 genes.

1. methionine aminotransferase, EC 2.6.1.1, 2.6.1.57, 2.6.1.5, 2.6.1.27
   L-Tyrosine + 4-methylthio 2-oxobutyrate ⇌ L-Methionine + p-hydroxyphenylpyruvate  (cytosol)
   Genes: TRUNC_050__k141_49171_5 or TRUNC_050__k141_55353_4

2. 2-keto-4-methylthiobutyrate transamination, EC 2.6.1.1, 2.6.1.57, 2.6.1.27
   L-Glutamate + 4-methylthio 2-oxobutyrate ⇌ L-Methionine + 2-Oxoglutarate  (cytosol)
   Genes: TRUNC_050__k141_49171_5 or TRUNC_050__k141_55353_4

3. L-Aspartate:2-oxoglutarate aminotransferase, EC 2.6.1.1, 2.6.1.57, 2.6.1.27
   2-Oxoglutarate + L-Aspartate ⇌ L-Glutamate + Oxaloacetate  (cytosol)
   Genes: TRUNC_050__k141_49171_5 or TRUNC_050__k141_55353_4

4. L-Tryptophan:2-oxoglutarate aminotransferase, EC 2.6.1.1, 2.6.1.57, 2.6.1.27
   2-Oxoglutarate + L-Tryptophan ⇌ L-Glutamate + Indolepyruvate  (cytosol)
   Genes: TRUNC_050__k141_49171_5 or TRUNC_050__k141_55353_4

5. L-Phenylalanine:2-oxoglutarate aminotransferase, EC 2.6.1.1, 2.6.1.57, 2.6.1.27
   2-Oxoglutarate + L-Phenylalanine ⇌ L-Glutamate + Phenylpyruvate  (cytosol)
   Genes: TRUNC_050__k141_49171_5 or TRUNC_050__k141_55353_4

6. L-Tyrosine:2-oxoglutarate aminotransferase, EC 2.6.1.1, 2.6.1.57, 2.6.1.27
   2-Oxoglutarate + L-Tyrosine ⇌ L-Glutamate + p-hydroxyphenylpyruvate  (cytosol)
   Genes: TRUNC_050__k141_49171_5 or TRUNC_050__k141_55353_4

7. L-Cysteine:2-oxoglutarate aminotransferase, EC 2.6.1.1, 2.6.1.57, 2.6.1.27
   2-Oxoglutarate + L-Cysteine ⇌ L-Glutamate + Mercaptopyruvate  (cytosol)
   Genes: TRUNC_050__k141_49171_5 or TRUNC_050__k141_55353_4

8. L-Cysteate:2-oxoglutarate aminotransferase, EC 2.6.1.1, 2.6.1.57, 2.6.1.27
   2-Oxoglutarate + L-Cysteate ⇌ L-Glutamate + 3-Sulfopyruvate  (cytosol)
   Genes: TRUNC_050__k141_49171_5 or TRUNC_050__k141_55353_4

9. 3-Sulfino-L-alanine:2-oxoglutarate aminotransferase, EC 2.6.1.1, 2.6.1.57, 2.6.1.27
   2-Oxoglutarate + 3-Sulfinoalanine ⇌ L-Glutamate + 3-Sulfinopyruvate  (cytosol)
   Genes: TRUNC_050__k141_49171_5 or TRUNC_050__k141_55353_4

10. 5-Hydroxy-L-tryptophan:2-oxoglutarate aminotransferase, EC 2.6.1.1, 2.6.1.57, 2.6.1.27
   2-Oxoglutarate + 5-Hydroxy-L-tryptophan ⇌ L-Glutamate + 5-Hydroxyindolepyruvate  (cytosol)
   Genes: TRUNC_050__k141_49171_5 or TRUNC_050__k141_55353_4

11. L-erythro-4-Hydroxyglutamate:2-oxoglutarate aminotransferase, EC 2.6.1.1, 2.6.1.57, 2.6.1.27
   2-Oxoglutarate + (2S,4R)-2-amino-4-hydroxypentanedioate ⇌ L-Glutamate + (2R)-2-hydroxy-4-oxopentanedioate  (cytosol)
   Genes: TRUNC_050__k141_49171_5 or TRUNC_050__k141_55353_4

12. L-arogenate:2-oxoglutarate aminotransferase, EC 2.6.1.1, 2.6.1.57, 2.6.1.27
   Oxaloacetate + Pretyrosine ⇌ L-Aspartate + Prephenate  (cytosol)
   Genes: TRUNC_050__k141_49171_5 or TRUNC_050__k141_55353_4

Genes: TRUNC_050__k141_49171_5, TRUNC_050__k141_55353_4